# Metabolic pathways - Rhizobium indigoferae (part 1 of 8)
KEGG pathway rif01100
Organism: Rhizobium indigoferae (Prokaryotes > Bacteria > Alphaproteobacteria > Rhizobium)
Projected from a reference pathway through KEGG orthologs, so not all of it need apply to this organism.
Only part of this genome's gene assignments is listed here.
Class: Pathway map

Fatty acid biosynthesis, elongation (module M00083, complete in this genome)
(1) Acetyl-[acyl-carrier protein] + Malonyl-[acyl-carrier protein] <=> Acetoacetyl-[acp]. Acetyl-[acyl-carrier protein] + Malonyl-[acyl-carrier protein] <=> Acetoacetyl-[acp] + CO2 + Acyl-carrier protein (R04355, EC 2.3.1.179, 2.3.1.41). Catalysed by 3-oxoacyl-[acyl-carrier-protein] synthase I: fabB (U5G49_004504); 3-oxoacyl-[acyl-carrier-protein] synthase II: fabF (U5G49_001239), fabF (U5G49_001969), U5G49_002363, U5G49_002364.
(2) Acetoacetyl-[acp] <=> (3R)-3-Hydroxybutanoyl-[acyl-carrier protein]. (3R)-3-Hydroxybutanoyl-[acyl-carrier protein] + NADP+ <=> Acetoacetyl-[acp] + NADPH + H+ (R04533, EC 1.1.1.100). Catalysed by 3-oxoacyl-[acyl-carrier protein] reductase: U5G49_000793, U5G49_001103, fabG (U5G49_001237), U5G49_003453, U5G49_003641, U5G49_004050, U5G49_006947.
(3) (3R)-3-Hydroxybutanoyl-[acyl-carrier protein] <=> But-2-enoyl-[acyl-carrier protein]. (3R)-3-Hydroxybutanoyl-[acyl-carrier protein] <=> But-2-enoyl-[acyl-carrier protein] + H2O (R04428, EC 4.2.1.59). Catalysed by 3-hydroxyacyl-[acyl-carrier protein] dehydratase / trans-2-decenoyl-[acyl-carrier protein] isomerase: fabA (U5G49_004503); 3-hydroxyacyl-[acyl-carrier-protein] dehydratase: fabZ (U5G49_001803), U5G49_002365.
(4) But-2-enoyl-[acyl-carrier protein] <=> Butyryl-[acp]. Butyryl-[acp] + NAD+ <=> But-2-enoyl-[acyl-carrier protein] + NADH + H+ (R04429, EC 1.3.1.9). Catalysed by enoyl-[acyl-carrier protein] reductase I: fabI (U5G49_000622), fabI (U5G49_004505). Alternatively: Butyryl-[acp] + NADP+ <=> But-2-enoyl-[acyl-carrier protein] + NADPH + H+ (R04430, EC 1.3.1.10). Catalysed by enoyl-[acyl-carrier protein] reductase I: fabI.
(5) Butyryl-[acp] + Malonyl-[acyl-carrier protein] <=> 3-Oxohexanoyl-[acp]. Butyryl-[acp] + Malonyl-[acyl-carrier protein] <=> 3-Oxohexanoyl-[acp] + CO2 + Acyl-carrier protein (R04952, EC 2.3.1.179, 2.3.1.41). Catalysed by 3-oxoacyl-[acyl-carrier-protein] synthase I: fabB; 3-oxoacyl-[acyl-carrier-protein] synthase II: fabF, U5G49_002363, U5G49_002364.
(6) 3-Oxohexanoyl-[acp] <=> (3R)-3-Hydroxyhexanoyl-[acyl-carrier protein]. (3R)-3-Hydroxyhexanoyl-[acyl-carrier protein] + NADP+ <=> 3-Oxohexanoyl-[acp] + NADPH + H+ (R04953, EC 1.1.1.100). Catalysed by 3-oxoacyl-[acyl-carrier protein] reductase: U5G49_000793, U5G49_001103, fabG, U5G49_003453, U5G49_003641, U5G49_004050, U5G49_006947.
(7) (3R)-3-Hydroxyhexanoyl-[acyl-carrier protein] <=> trans-Hex-2-enoyl-[acp]. (3R)-3-Hydroxyhexanoyl-[acyl-carrier protein] <=> trans-Hex-2-enoyl-[acp] + H2O (R04954, EC 4.2.1.59). Catalysed by 3-hydroxyacyl-[acyl-carrier protein] dehydratase / trans-2-decenoyl-[acyl-carrier protein] isomerase: fabA; 3-hydroxyacyl-[acyl-carrier-protein] dehydratase: fabZ, U5G49_002365.
(8) trans-Hex-2-enoyl-[acp] <=> Hexanoyl-[acp]. Hexanoyl-[acp] + NAD+ <=> trans-Hex-2-enoyl-[acp] + NADH + H+ (R04955, EC 1.3.1.9). Catalysed by enoyl-[acyl-carrier protein] reductase I: fabI. Alternatively: Hexanoyl-[acp] + NADP+ <=> trans-Hex-2-enoyl-[acp] + NADPH + H+ (R04956, EC 1.3.1.10). Catalysed by enoyl-[acyl-carrier protein] reductase I: fabI.
(9) Hexanoyl-[acp] + Malonyl-[acyl-carrier protein] <=> 3-Oxooctanoyl-[acp]. Hexanoyl-[acp] + Malonyl-[acyl-carrier protein] <=> 3-Oxooctanoyl-[acp] + CO2 + Acyl-carrier protein (R04957, EC 2.3.1.179, 2.3.1.41). Catalysed by 3-oxoacyl-[acyl-carrier-protein] synthase I: fabB; 3-oxoacyl-[acyl-carrier-protein] synthase II: fabF, U5G49_002363, U5G49_002364.
(10) 3-Oxooctanoyl-[acp] <=> (3R)-3-Hydroxyoctanoyl-[acyl-carrier protein]. (3R)-3-Hydroxyoctanoyl-[acyl-carrier protein] + NADP+ <=> 3-Oxooctanoyl-[acp] + NADPH + H+ (R04536, EC 1.1.1.100). Catalysed by 3-oxoacyl-[acyl-carrier protein] reductase: U5G49_000793, U5G49_001103, fabG, U5G49_003453, U5G49_003641, U5G49_004050, U5G49_006947.
(11) (3R)-3-Hydroxyoctanoyl-[acyl-carrier protein] <=> trans-Oct-2-enoyl-[acp]. (3R)-3-Hydroxyoctanoyl-[acyl-carrier protein] <=> trans-Oct-2-enoyl-[acp] + H2O (R04537, EC 4.2.1.59). Catalysed by 3-hydroxyacyl-[acyl-carrier protein] dehydratase / trans-2-decenoyl-[acyl-carrier protein] isomerase: fabA; 3-hydroxyacyl-[acyl-carrier-protein] dehydratase: fabZ, U5G49_002365.
(12) trans-Oct-2-enoyl-[acp] <=> Octanoyl-[acp]. Octanoyl-[acp] + NAD+ <=> trans-Oct-2-enoyl-[acp] + NADH + H+ (R04958, EC 1.3.1.9). Catalysed by enoyl-[acyl-carrier protein] reductase I: fabI. Alternatively: Octanoyl-[acp] + NADP+ <=> trans-Oct-2-enoyl-[acp] + NADPH + H+ (R04959, EC 1.3.1.10). Catalysed by enoyl-[acyl-carrier protein] reductase I: fabI.
(13) Octanoyl-[acp] + Malonyl-[acyl-carrier protein] <=> 3-Oxodecanoyl-[acp]. Octanoyl-[acp] + Malonyl-[acyl-carrier protein] <=> 3-Oxodecanoyl-[acp] + CO2 + Acyl-carrier protein (R04960, EC 2.3.1.179, 2.3.1.41). Catalysed by 3-oxoacyl-[acyl-carrier-protein] synthase I: fabB; 3-oxoacyl-[acyl-carrier-protein] synthase II: fabF, U5G49_002363, U5G49_002364.
(14) 3-Oxodecanoyl-[acp] <=> (3R)-3-Hydroxydecanoyl-[acyl-carrier protein]. (3R)-3-Hydroxydecanoyl-[acyl-carrier protein] + NADP+ <=> 3-Oxodecanoyl-[acp] + NADPH (R04534, EC 1.1.1.100). Catalysed by 3-oxoacyl-[acyl-carrier protein] reductase: U5G49_000793, U5G49_001103, fabG, U5G49_003453, U5G49_003641, U5G49_004050, U5G49_006947.
(15) (3R)-3-Hydroxydecanoyl-[acyl-carrier protein] <=> trans-Dec-2-enoyl-[acp]. (3R)-3-Hydroxydecanoyl-[acyl-carrier protein] <=> trans-Dec-2-enoyl-[acp] + H2O (R04535, EC 4.2.1.59). Catalysed by 3-hydroxyacyl-[acyl-carrier protein] dehydratase / trans-2-decenoyl-[acyl-carrier protein] isomerase: fabA; 3-hydroxyacyl-[acyl-carrier-protein] dehydratase: fabZ, U5G49_002365.
(16) trans-Dec-2-enoyl-[acp] <=> Decanoyl-[acp]. Decanoyl-[acp] + NAD+ <=> trans-Dec-2-enoyl-[acp] + NADH + H+ (R04961, EC 1.3.1.9). Catalysed by enoyl-[acyl-carrier protein] reductase I: fabI. Alternatively: Decanoyl-[acp] + NADP+ <=> trans-Dec-2-enoyl-[acp] + NADPH + H+ (R04962, EC 1.3.1.10). Catalysed by enoyl-[acyl-carrier protein] reductase I: fabI.
(17) Decanoyl-[acp] + Malonyl-[acyl-carrier protein] <=> 3-Oxododecanoyl-[acp]. Decanoyl-[acp] + Malonyl-[acyl-carrier protein] <=> 3-Oxododecanoyl-[acp] + CO2 + Acyl-carrier protein (R04963, EC 2.3.1.179, 2.3.1.41). Catalysed by 3-oxoacyl-[acyl-carrier-protein] synthase I: fabB; 3-oxoacyl-[acyl-carrier-protein] synthase II: fabF, U5G49_002363, U5G49_002364.
(18) 3-Oxododecanoyl-[acp] <=> (3R)-3-Hydroxydodecanoyl-[acyl-carrier protein]. (3R)-3-Hydroxydodecanoyl-[acyl-carrier protein] + NADP+ <=> 3-Oxododecanoyl-[acp] + NADPH + H+ (R04964, EC 1.1.1.100). Catalysed by 3-oxoacyl-[acyl-carrier protein] reductase: U5G49_000793, U5G49_001103, fabG, U5G49_003453, U5G49_003641, U5G49_004050, U5G49_006947.
(19) (3R)-3-Hydroxydodecanoyl-[acyl-carrier protein] <=> trans-Dodec-2-enoyl-[acp]. (3R)-3-Hydroxydodecanoyl-[acyl-carrier protein] <=> trans-Dodec-2-enoyl-[acp] + H2O (R04965, EC 4.2.1.59). Catalysed by 3-hydroxyacyl-[acyl-carrier protein] dehydratase / trans-2-decenoyl-[acyl-carrier protein] isomerase: fabA; 3-hydroxyacyl-[acyl-carrier-protein] dehydratase: fabZ, U5G49_002365.
(20) trans-Dodec-2-enoyl-[acp] <=> Dodecanoyl-[acyl-carrier protein]. Dodecanoyl-[acyl-carrier protein] + NAD+ <=> trans-Dodec-2-enoyl-[acp] + NADH + H+ (R04724, EC 1.3.1.9). Catalysed by enoyl-[acyl-carrier protein] reductase I: fabI. Alternatively: Dodecanoyl-[acyl-carrier protein] + NADP+ <=> trans-Dodec-2-enoyl-[acp] + NADPH + H+ (R04725, EC 1.3.1.10). Catalysed by enoyl-[acyl-carrier protein] reductase I: fabI.
(21) Dodecanoyl-[acyl-carrier protein] + Malonyl-[acyl-carrier protein] <=> 3-Oxotetradecanoyl-[acp]. Dodecanoyl-[acyl-carrier protein] + Malonyl-[acyl-carrier protein] <=> 3-Oxotetradecanoyl-[acp] + CO2 + Acyl-carrier protein (R04726, EC 2.3.1.179, 2.3.1.41). Catalysed by 3-oxoacyl-[acyl-carrier-protein] synthase I: fabB; 3-oxoacyl-[acyl-carrier-protein] synthase II: fabF, U5G49_002363, U5G49_002364.
(22) 3-Oxotetradecanoyl-[acp] <=> (3R)-3-Hydroxytetradecanoyl-[acyl-carrier protein]. (3R)-3-Hydroxytetradecanoyl-[acyl-carrier protein] + NADP+ <=> 3-Oxotetradecanoyl-[acp] + NADPH + H+ (R04566, EC 1.1.1.100). Catalysed by 3-oxoacyl-[acyl-carrier protein] reductase: U5G49_000793, U5G49_001103, fabG, U5G49_003453, U5G49_003641, U5G49_004050, U5G49_006947.
(23) (3R)-3-Hydroxytetradecanoyl-[acyl-carrier protein] <=> trans-Tetradec-2-enoyl-[acp]. (3R)-3-Hydroxytetradecanoyl-[acyl-carrier protein] <=> trans-Tetradec-2-enoyl-[acp] + H2O (R04568, EC 4.2.1.59). Catalysed by 3-hydroxyacyl-[acyl-carrier protein] dehydratase / trans-2-decenoyl-[acyl-carrier protein] isomerase: fabA; 3-hydroxyacyl-[acyl-carrier-protein] dehydratase: fabZ, U5G49_002365.
(24) trans-Tetradec-2-enoyl-[acp] <=> Tetradecanoyl-[acp]. Tetradecanoyl-[acp] + NAD+ <=> trans-Tetradec-2-enoyl-[acp] + NADH + H+ (R04966, EC 1.3.1.9). Catalysed by enoyl-[acyl-carrier protein] reductase I: fabI. Alternatively: Tetradecanoyl-[acp] + NADP+ <=> trans-Tetradec-2-enoyl-[acp] + NADPH + H+ (R04967, EC 1.3.1.10). Catalysed by enoyl-[acyl-carrier protein] reductase I: fabI.
(25) Tetradecanoyl-[acp] + Malonyl-[acyl-carrier protein] <=> 3-Oxohexadecanoyl-[acp]. Tetradecanoyl-[acp] + Malonyl-[acyl-carrier protein] <=> 3-Oxohexadecanoyl-[acp] + CO2 + Acyl-carrier protein (R04968, EC 2.3.1.179, 2.3.1.41). Catalysed by 3-oxoacyl-[acyl-carrier-protein] synthase I: fabB; 3-oxoacyl-[acyl-carrier-protein] synthase II: fabF, U5G49_002363, U5G49_002364.
(26) 3-Oxohexadecanoyl-[acp] <=> (3R)-3-Hydroxypalmitoyl-[acyl-carrier protein]. (3R)-3-Hydroxypalmitoyl-[acyl-carrier protein] + NADP+ <=> 3-Oxohexadecanoyl-[acp] + NADPH + H+ (R04543, EC 1.1.1.100). Catalysed by 3-oxoacyl-[acyl-carrier protein] reductase: U5G49_000793, U5G49_001103, fabG, U5G49_003453, U5G49_003641, U5G49_004050, U5G49_006947.
(27) (3R)-3-Hydroxypalmitoyl-[acyl-carrier protein] <=> trans-Hexadec-2-enoyl-[acp]. (3R)-3-Hydroxypalmitoyl-[acyl-carrier protein] <=> trans-Hexadec-2-enoyl-[acp] + H2O (R04544, EC 4.2.1.59). Catalysed by 3-hydroxyacyl-[acyl-carrier protein] dehydratase / trans-2-decenoyl-[acyl-carrier protein] isomerase: fabA; 3-hydroxyacyl-[acyl-carrier-protein] dehydratase: fabZ, U5G49_002365.
(28) trans-Hexadec-2-enoyl-[acp] <=> Hexadecanoyl-[acp]. Hexadecanoyl-[acp] + NAD+ <=> trans-Hexadec-2-enoyl-[acp] + NADH + H+ (R04969, EC 1.3.1.9). Catalysed by enoyl-[acyl-carrier protein] reductase I: fabI. Alternatively: Hexadecanoyl-[acp] + NADP+ <=> trans-Hexadec-2-enoyl-[acp] + NADPH + H+ (R04970, EC 1.3.1.10). Catalysed by enoyl-[acyl-carrier protein] reductase I: fabI.

Tetrahydrofolate biosynthesis, GTP => THF (module M00126, complete in this genome)
(1) GTP <=> Formamidopyrimidine nucleoside triphosphate. GTP + H2O <=> Formamidopyrimidine nucleoside triphosphate (R00428, EC 3.5.4.16). Catalysed by GTP cyclohydrolase IA: folE (U5G49_002070).
(2) Formamidopyrimidine nucleoside triphosphate <=> 2,5-Diaminopyrimidine nucleoside triphosphate. Formamidopyrimidine nucleoside triphosphate + H2O <=> 2,5-Diaminopyrimidine nucleoside triphosphate + Formate (R05046, EC 3.5.4.16). Catalysed by GTP cyclohydrolase IA: folE.
(3) 2,5-Diaminopyrimidine nucleoside triphosphate <=> 2,5-Diamino-6-(5'-triphosphoryl-3',4'-trihydroxy-2'-oxopentyl)-amino-4-oxopyrimidine (R05048, EC 3.5.4.16). Catalysed by GTP cyclohydrolase IA: folE.
(4) 2,5-Diamino-6-(5'-triphosphoryl-3',4'-trihydroxy-2'-oxopentyl)-amino-4-oxopyrimidine <=> 7,8-Dihydroneopterin 3'-triphosphate. 7,8-Dihydroneopterin 3'-triphosphate + H2O <=> 2,5-Diamino-6-(5'-triphosphoryl-3',4'-trihydroxy-2'-oxopentyl)-amino-4-oxopyrimidine (R04639, EC 3.5.4.16). Catalysed by GTP cyclohydrolase IA: folE.
(5) 7,8-Dihydroneopterin 3'-triphosphate <=> Dihydroneopterin phosphate. Reaction R04638.
(6) Dihydroneopterin phosphate <=> 7,8-Dihydroneopterin. Reaction R04621.
- Alternative to steps 5-6: 7,8-Dihydroneopterin 3'-triphosphate <=> 7,8-Dihydroneopterin. 7,8-Dihydroneopterin 3'-triphosphate + 3 H2O <=> 7,8-Dihydroneopterin + 3 Orthophosphate (R04620, EC 3.1.3.1). Catalysed by alkaline phosphatase: U5G49_004353; alkaline phosphatase D: U5G49_001977.
(7) 7,8-Dihydroneopterin <=> 6-(Hydroxymethyl)-7,8-dihydropterin. 7,8-Dihydroneopterin <=> Glycolaldehyde + 6-(Hydroxymethyl)-7,8-dihydropterin (R03504, EC 4.1.2.25). Catalysed by 7,8-dihydroneopterin aldolase/epimerase/oxygenase: folB (U5G49_002203).
(8) 6-(Hydroxymethyl)-7,8-dihydropterin <=> 6-Hydroxymethyl-7,8-dihydropterin diphosphate. ATP + 6-(Hydroxymethyl)-7,8-dihydropterin <=> AMP + 6-Hydroxymethyl-7,8-dihydropterin diphosphate (R03503, EC 2.7.6.3). Catalysed by 2-amino-4-hydroxy-6-hydroxymethyldihydropteridine diphosphokinase: folK (U5G49_002202).
(9) From the product of step 7: 6-(Hydroxymethyl)-7,8-dihydropterin <=> Dihydropteroate. 6-(Hydroxymethyl)-7,8-dihydropterin + 4-Aminobenzoate <=> Dihydropteroate + H2O (R03066, EC 2.5.1.15). Catalysed by dihydropteroate synthase: folP (U5G49_002204).
(10) From the product of step 8: 6-Hydroxymethyl-7,8-dihydropterin diphosphate <=> Dihydropteroate. 6-Hydroxymethyl-7,8-dihydropterin diphosphate + 4-Aminobenzoate <=> Diphosphate + Dihydropteroate (R03067, EC 2.5.1.15). Catalysed by dihydropteroate synthase: folP.
(11) Dihydropteroate <=> Dihydrofolate. ATP + Dihydropteroate + L-Glutamate <=> ADP + Orthophosphate + Dihydrofolate (R02237, EC 6.3.2.12, 6.3.2.17). Catalysed by dihydrofolate synthase / folylpolyglutamate synthase: U5G49_000718, U5G49_004407.
(12) Dihydrofolate <=> Tetrahydrofolate. Tetrahydrofolate + NAD+ <=> Dihydrofolate + NADH + H+ (R00936, EC 1.5.1.3). Catalysed by dihydrofolate reductase: U5G49_002791. Alternatively: Tetrahydrofolate + NADP+ <=> Dihydrofolate + NADPH + H+ (R00939, EC 1.5.1.3). Catalysed by dihydrofolate reductase: U5G49_002791.

Pentose phosphate pathway (Pentose phosphate cycle) (module M00004, complete in this genome)
(1) beta-D-Glucose 6-phosphate <=> D-Glucono-1,5-lactone 6-phosphate. beta-D-Glucose 6-phosphate + NADP+ <=> D-Glucono-1,5-lactone 6-phosphate + NADPH + H+ (R02736, EC 1.1.1.363, 1.1.1.49). Catalysed by glucose-6-phosphate 1-dehydrogenase: zwf (U5G49_000390), zwf (U5G49_000946). Alternatively: beta-D-Glucose 6-phosphate + NAD+ <=> D-Glucono-1,5-lactone 6-phosphate + NADH + H+ (R10907, EC 1.1.1.363). Catalysed by glucose-6-phosphate 1-dehydrogenase: zwf.
(2) D-Glucono-1,5-lactone 6-phosphate <=> 6-Phospho-D-gluconate. D-Glucono-1,5-lactone 6-phosphate + H2O <=> 6-Phospho-D-gluconate (R02035, EC 3.1.1.31). Catalysed by 6-phosphogluconolactonase: pgl (U5G49_000389).
(3) 6-Phospho-D-gluconate <=> D-Ribulose 5-phosphate. 6-Phospho-D-gluconate + NADP+ <=> D-Ribulose 5-phosphate + CO2 + NADPH + H+ (R01528, EC 1.1.1.44). Catalysed by 6-phosphogluconate dehydrogenase: gndA (U5G49_002356), gnd (U5G49_003610). Alternatively: 6-Phospho-D-gluconate + NAD+ <=> D-Ribulose 5-phosphate + CO2 + NADH + H+ (R10221, EC 1.1.1.343). Catalysed by 6-phosphogluconate dehydrogenase: gndA, gnd.
(4) D-Ribulose 5-phosphate <=> D-Xylulose 5-phosphate (R01529, EC 5.1.3.1). Catalysed by ribulose-phosphate 3-epimerase: rpe (U5G49_002147).
(5) From the product of step 3: D-Ribulose 5-phosphate <=> D-Ribose 5-phosphate. D-Ribose 5-phosphate <=> D-Ribulose 5-phosphate (R01056, EC 5.3.1.6). Catalysed by ribose 5-phosphate isomerase A: rpiA (U5G49_002247); ribose 5-phosphate isomerase B: rpiB (U5G49_002086).
(6) D-Ribose 5-phosphate + D-Xylulose 5-phosphate <=> Sedoheptulose 7-phosphate + D-Glyceraldehyde 3-phosphate. Sedoheptulose 7-phosphate + D-Glyceraldehyde 3-phosphate <=> D-Ribose 5-phosphate + D-Xylulose 5-phosphate (R01641, EC 2.2.1.1). Catalysed by transketolase: U5G49_002270, U5G49_002271, tkt (U5G49_003619).
(7) Sedoheptulose 7-phosphate + D-Glyceraldehyde 3-phosphate <=> D-Erythrose 4-phosphate + D-Fructose 6-phosphate (R08575, EC 2.2.1.2). Catalysed by transaldolase: tal (U5G49_003825).
(8) D-Erythrose 4-phosphate + D-Xylulose 5-phosphate <=> D-Fructose 6-phosphate + D-Glyceraldehyde 3-phosphate. D-Fructose 6-phosphate + D-Glyceraldehyde 3-phosphate <=> D-Erythrose 4-phosphate + D-Xylulose 5-phosphate (R01067, EC 2.2.1.1). Catalysed by transketolase: U5G49_002270, U5G49_002271, tkt.
(9) D-Fructose 6-phosphate <=> alpha-D-Glucose 6-phosphate. alpha-D-Glucose 6-phosphate <=> D-Fructose 6-phosphate (R13199, EC 5.3.1.9). Catalysed by glucose-6-phosphate isomerase: pgi (U5G49_000132).
(10) alpha-D-Glucose 6-phosphate <=> beta-D-Glucose 6-phosphate (R02739, EC 5.3.1.9). Catalysed by glucose-6-phosphate isomerase: pgi.

Citrate cycle (TCA cycle, Krebs cycle) (module M00009, complete in this genome)
(1) Acetyl-CoA + Oxaloacetate <=> Citrate. Citrate + CoA <=> Acetyl-CoA + H2O + Oxaloacetate (R00351, EC 2.3.3.1). Catalysed by citrate synthase: gltA (U5G49_001807), U5G49_002049, U5G49_002050.
(2) Citrate <=> Isocitrate. Citrate <=> cis-Aconitate + H2O (R01325, EC 4.2.1.3). Catalysed by aconitate hydratase: acnA (U5G49_004168). Then: Isocitrate <=> cis-Aconitate + H2O (R01900, EC 4.2.1.3). Catalysed by aconitate hydratase: acnA. Alternatively: Citrate <=> Isocitrate (R01324, EC 4.2.1.3). Catalysed by aconitate hydratase: acnA.
(3) Isocitrate <=> 2-Oxoglutarate. Isocitrate + NADP+ <=> Oxalosuccinate + NADPH + H+ (R01899, EC 1.1.1.42). Catalysed by isocitrate dehydrogenase: U5G49_002184, U5G49_007221. Then: Oxalosuccinate <=> 2-Oxoglutarate + CO2 (R00268, EC 1.1.1.42). Catalysed by isocitrate dehydrogenase: U5G49_002184, U5G49_007221. Alternatively: Isocitrate + NADP+ <=> 2-Oxoglutarate + CO2 + NADPH + H+ (R00267, EC 1.1.1.42). Catalysed by isocitrate dehydrogenase: U5G49_002184, U5G49_007221.
(4) 2-Oxoglutarate + Enzyme N6-(lipoyl)lysine => [Dihydrolipoyllysine-residue succinyltransferase] S-succinyldihydrolipoyllysine. 2-Oxoglutarate + Thiamin diphosphate <=> 3-Carboxy-1-hydroxypropyl-ThPP + CO2 (R00621, EC 1.2.4.2). Catalysed by 2-oxoglutarate dehydrogenase E1 component: U5G49_004090. Then: 3-Carboxy-1-hydroxypropyl-ThPP + Enzyme N6-(lipoyl)lysine <=> [Dihydrolipoyllysine-residue succinyltransferase] S-succinyldihydrolipoyllysine + Thiamin diphosphate (R03316, EC 1.2.4.2). Catalysed by 2-oxoglutarate dehydrogenase E1 component: U5G49_004090. Alternatively: 2-Oxoglutarate + Enzyme N6-(lipoyl)lysine <=> [Dihydrolipoyllysine-residue succinyltransferase] S-succinyldihydrolipoyllysine + CO2 (R01700, EC 1.2.4.2). Catalysed by 2-oxoglutarate dehydrogenase E1 component: U5G49_004090.
(5) [Dihydrolipoyllysine-residue succinyltransferase] S-succinyldihydrolipoyllysine => Succinyl-CoA + Enzyme N6-(dihydrolipoyl)lysine. Succinyl-CoA + Enzyme N6-(dihydrolipoyl)lysine <=> CoA + [Dihydrolipoyllysine-residue succinyltransferase] S-succinyldihydrolipoyllysine (R02570, EC 2.3.1.61). Catalysed by 2-oxoglutarate dehydrogenase E2 component (dihydrolipoamide succinyltransferase): odhB (U5G49_004088).
(6) Enzyme N6-(dihydrolipoyl)lysine <=> Enzyme N6-(lipoyl)lysine. Enzyme N6-(dihydrolipoyl)lysine + NAD+ <=> Enzyme N6-(lipoyl)lysine + NADH + H+ (R07618, EC 1.8.1.4). Catalysed by dihydrolipoyl dehydrogenase: lpdA (U5G49_001820), lpdA (U5G49_004083), lpdA (U5G49_006611).
(7) Succinyl-CoA <=> Succinate. ATP + Succinate + CoA <=> ADP + Orthophosphate + Succinyl-CoA (R00405, EC 6.2.1.5). Catalysed by succinyl-CoA synthetase alpha subunit: sucD (U5G49_004091); succinyl-CoA synthetase beta subunit: sucC (U5G49_004093).
(8) Succinate <=> Fumarate. Quinone + Succinate <=> Hydroquinone + Fumarate (R02164, EC 1.3.5.1). Catalysed by succinate dehydrogenase flavoprotein subunit: sdhA (U5G49_004099), sdhA (U5G49_006458); succinate dehydrogenase iron-sulfur subunit: U5G49_004098, U5G49_006457; succinate dehydrogenase cytochrome b subunit: sdhC (U5G49_004101), sdhC (U5G49_006460); succinate dehydrogenase membrane anchor subunit: sdhD (U5G49_004100), sdhD (U5G49_006459).
(9) Fumarate <=> (S)-Malate. (S)-Malate <=> Fumarate + H2O (R01082, EC 4.2.1.2). Catalysed by fumarate hydratase, class I: U5G49_002255; fumarate hydratase, class II: fumC (U5G49_002253), fumC (U5G49_006456).
(10) (S)-Malate <=> Oxaloacetate. (S)-Malate + NAD+ <=> Oxaloacetate + NADH + H+ (R00342, EC 1.1.1.37). Catalysed by malate dehydrogenase: mdh (U5G49_004094).

Valine/isoleucine biosynthesis, pyruvate => valine / 2-oxobutanoate => isoleucine (module M00019, complete in this genome)
(1) Pyruvate <=> (S)-2-Acetolactate. (S)-2-Acetolactate + CO2 <=> 2 Pyruvate (R00226, EC 2.2.1.6). Catalysed by acetolactate synthase I/II/III large subunit: U5G49_002781, U5G49_002985; acetolactate synthase I/III small subunit: ilvN (U5G49_002780).
(2) (S)-2-Acetolactate <=> 3-Hydroxy-3-methyl-2-oxobutanoic acid (R05071, EC 1.1.1.86). Catalysed by ketol-acid reductoisomerase: ilvC (U5G49_002740).
(3) 3-Hydroxy-3-methyl-2-oxobutanoic acid => (R)-2,3-Dihydroxy-3-methylbutanoate. (R)-2,3-Dihydroxy-3-methylbutanoate + NADP+ <=> 3-Hydroxy-3-methyl-2-oxobutanoic acid + NADPH + H+ (R04440, EC 1.1.1.86). Catalysed by ketol-acid reductoisomerase: ilvC.
- Alternative to steps 2-3: (S)-2-Acetolactate => (R)-2,3-Dihydroxy-3-methylbutanoate. (R)-2,3-Dihydroxy-3-methylbutanoate + NADP+ <=> (S)-2-Acetolactate + NADPH + H+ (R04439, EC 1.1.1.86). Catalysed by ketol-acid reductoisomerase: ilvC.
(4) (R)-2,3-Dihydroxy-3-methylbutanoate <=> 3-Methyl-2-oxobutanoic acid. (R)-2,3-Dihydroxy-3-methylbutanoate <=> 3-Methyl-2-oxobutanoic acid + H2O (R04441, EC 4.2.1.9). Catalysed by dihydroxy-acid dehydratase: ilvD (U5G49_001500).
(5) 3-Methyl-2-oxobutanoic acid <=> L-Valine. L-Valine + 2-Oxoglutarate <=> 3-Methyl-2-oxobutanoic acid + L-Glutamate (R01214, EC 2.6.1.42). Catalysed by branched-chain amino acid aminotransferase: U5G49_000972, U5G49_002735.
(6) New starting compound: 2-Oxobutanoate <=> (S)-2-Aceto-2-hydroxybutanoate. Pyruvate + 2-Oxobutanoate <=> (S)-2-Aceto-2-hydroxybutanoate + CO2 (R08648, EC 2.2.1.6). Catalysed by acetolactate synthase I/II/III large subunit: U5G49_002781, U5G49_002985; acetolactate synthase I/III small subunit: ilvN.
(7) (S)-2-Aceto-2-hydroxybutanoate <=> (R)-3-Hydroxy-3-methyl-2-oxopentanoate (R05069, EC 1.1.1.86). Catalysed by ketol-acid reductoisomerase: ilvC.
(8) (R)-3-Hydroxy-3-methyl-2-oxopentanoate => (R)-2,3-Dihydroxy-3-methylpentanoate. (R)-2,3-Dihydroxy-3-methylpentanoate + NADP+ <=> (R)-3-Hydroxy-3-methyl-2-oxopentanoate + NADPH + H+ (R05068, EC 1.1.1.86). Catalysed by ketol-acid reductoisomerase: ilvC.
(9) (R)-2,3-Dihydroxy-3-methylpentanoate <=> (S)-3-Methyl-2-oxopentanoic acid. (R)-2,3-Dihydroxy-3-methylpentanoate <=> (S)-3-Methyl-2-oxopentanoic acid + H2O (R05070, EC 4.2.1.9). Catalysed by dihydroxy-acid dehydratase: ilvD.
(10) (S)-3-Methyl-2-oxopentanoic acid <=> L-Isoleucine. L-Isoleucine + 2-Oxoglutarate <=> (S)-3-Methyl-2-oxopentanoic acid + L-Glutamate (R02199, EC 2.6.1.42). Catalysed by branched-chain amino acid aminotransferase: U5G49_000972, U5G49_002735.

De novo purine biosynthesis, PRPP + glutamine => IMP (module M00048, complete in this genome)
(1) 5-Phospho-alpha-D-ribose 1-diphosphate + L-Glutamine <=> 5-Phosphoribosylamine. 5-Phosphoribosylamine + Diphosphate + L-Glutamate <=> L-Glutamine + 5-Phospho-alpha-D-ribose 1-diphosphate + H2O (R01072, EC 2.4.2.14). Catalysed by amidophosphoribosyltransferase: purF (U5G49_001222).
(2) 5-Phosphoribosylamine <=> 5'-Phosphoribosylglycinamide. ATP + 5-Phosphoribosylamine + Glycine <=> ADP + Orthophosphate + 5'-Phosphoribosylglycinamide (R04144, EC 6.3.4.13). Catalysed by phosphoribosylamine---glycine ligase: purD (U5G49_000574).
(3) 5'-Phosphoribosylglycinamide <=> 5'-Phosphoribosyl-N-formylglycinamide. 10-Formyltetrahydrofolate + 5'-Phosphoribosylglycinamide <=> Tetrahydrofolate + 5'-Phosphoribosyl-N-formylglycinamide (R04325, EC 2.1.2.2). Catalysed by phosphoribosylglycinamide formyltransferase 1: purN (U5G49_001282).
(4) 5'-Phosphoribosyl-N-formylglycinamide <=> 2-(Formamido)-N1-(5'-phosphoribosyl)acetamidine. ATP + 5'-Phosphoribosyl-N-formylglycinamide + L-Glutamine + H2O <=> ADP + Orthophosphate + 2-(Formamido)-N1-(5'-phosphoribosyl)acetamidine + L-Glutamate (R04463, EC 6.3.5.3). Catalysed by phosphoribosylformylglycinamidine synthase subunit PurS: purS (U5G49_002156); phosphoribosylformylglycinamidine synthase subunit PurQ / glutaminase: purQ (U5G49_002158); phosphoribosylformylglycinamidine synthase subunit PurL: purL (U5G49_002163).
(5) 2-(Formamido)-N1-(5'-phosphoribosyl)acetamidine <=> Aminoimidazole ribotide. ATP + 2-(Formamido)-N1-(5'-phosphoribosyl)acetamidine <=> ADP + Orthophosphate + Aminoimidazole ribotide (R04208, EC 6.3.3.1). Catalysed by phosphoribosylformylglycinamidine cyclo-ligase: purM (U5G49_001283).
(6) Aminoimidazole ribotide <=> 5-Carboxyamino-1-(5-phospho-D-ribosyl)imidazole. ATP + Aminoimidazole ribotide + HCO3- <=> ADP + Orthophosphate + 5-Carboxyamino-1-(5-phospho-D-ribosyl)imidazole (R07404, EC 6.3.4.18). Catalysed by 5-(carboxyamino)imidazole ribonucleotide synthase: U5G49_003660.
(7) 5-Carboxyamino-1-(5-phospho-D-ribosyl)imidazole <=> 1-(5-Phospho-D-ribosyl)-5-amino-4-imidazolecarboxylate (R07405, EC 5.4.99.18). Catalysed by 5-(carboxyamino)imidazole ribonucleotide mutase: purE (U5G49_003659).
(8) 1-(5-Phospho-D-ribosyl)-5-amino-4-imidazolecarboxylate <=> 1-(5'-Phosphoribosyl)-5-amino-4-(N-succinocarboxamide)-imidazole. ATP + 1-(5-Phospho-D-ribosyl)-5-amino-4-imidazolecarboxylate + L-Aspartate <=> ADP + Orthophosphate + 1-(5'-Phosphoribosyl)-5-amino-4-(N-succinocarboxamide)-imidazole (R04591, EC 6.3.2.6). Catalysed by phosphoribosylaminoimidazole-succinocarboxamide synthase: U5G49_002155, U5G49_003522.
(9) 1-(5'-Phosphoribosyl)-5-amino-4-(N-succinocarboxamide)-imidazole <=> 1-(5'-Phosphoribosyl)-5-amino-4-imidazolecarboxamide. 1-(5'-Phosphoribosyl)-5-amino-4-(N-succinocarboxamide)-imidazole <=> Fumarate + 1-(5'-Phosphoribosyl)-5-amino-4-imidazolecarboxamide (R04559, EC 4.3.2.2). Catalysed by adenylosuccinate lyase: purB (U5G49_002150).
(10) 1-(5'-Phosphoribosyl)-5-amino-4-imidazolecarboxamide <=> 1-(5'-Phosphoribosyl)-5-formamido-4-imidazolecarboxamide. 10-Formyltetrahydrofolate + 1-(5'-Phosphoribosyl)-5-amino-4-imidazolecarboxamide <=> Tetrahydrofolate + 1-(5'-Phosphoribosyl)-5-formamido-4-imidazolecarboxamide (R04560, EC 2.1.2.3). Catalysed by phosphoribosylaminoimidazolecarboxamide formyltransferase / IMP cyclohydrolase: purH (U5G49_004363).
(11) 1-(5'-Phosphoribosyl)-5-formamido-4-imidazolecarboxamide <=> IMP. IMP + H2O <=> 1-(5'-Phosphoribosyl)-5-formamido-4-imidazolecarboxamide (R01127, EC 3.5.4.10). Catalysed by phosphoribosylaminoimidazolecarboxamide formyltransferase / IMP cyclohydrolase: purH.

Histidine biosynthesis, PRPP => histidine (module M00026, complete in this genome)
(1) 5-Phospho-alpha-D-ribose 1-diphosphate <=> 1-(5-Phospho-D-ribosyl)-ATP. 1-(5-Phospho-D-ribosyl)-ATP + Diphosphate <=> ATP + 5-Phospho-alpha-D-ribose 1-diphosphate (R01071, EC 2.4.2.17). Catalysed by ATP phosphoribosyltransferase: hisG (U5G49_000506).
(2) 1-(5-Phospho-D-ribosyl)-ATP <=> Phosphoribosyl-AMP. 1-(5-Phospho-D-ribosyl)-ATP + H2O <=> Phosphoribosyl-AMP + Diphosphate (R04035, EC 3.6.1.31). Catalysed by phosphoribosyl-ATP pyrophosphohydrolase: U5G49_004424.
(3) Phosphoribosyl-AMP <=> 5-(5-Phospho-D-ribosylaminoformimino)-1-(5-phosphoribosyl)-imidazole-4-carboxamide. Phosphoribosyl-AMP + H2O <=> 5-(5-Phospho-D-ribosylaminoformimino)-1-(5-phosphoribosyl)-imidazole-4-carboxamide (R04037, EC 3.5.4.19). Catalysed by phosphoribosyl-AMP cyclohydrolase: hisI (U5G49_002071).
(4) 5-(5-Phospho-D-ribosylaminoformimino)-1-(5-phosphoribosyl)-imidazole-4-carboxamide <=> N-(5'-Phospho-D-1'-ribulosylformimino)-5-amino-1-(5''-phospho-D-ribosyl)-4-imidazolecarboxamide (R04640, EC 5.3.1.16). Catalysed by phosphoribosylformimino-5-aminoimidazole carboxamide ribotide isomerase: hisA (U5G49_004426).
(5) N-(5'-Phospho-D-1'-ribulosylformimino)-5-amino-1-(5''-phospho-D-ribosyl)-4-imidazolecarboxamide <=> D-erythro-1-(Imidazol-4-yl)glycerol 3-phosphate. N-(5'-Phospho-D-1'-ribulosylformimino)-5-amino-1-(5''-phospho-D-ribosyl)-4-imidazolecarboxamide + L-Glutamine <=> D-erythro-1-(Imidazol-4-yl)glycerol 3-phosphate + 1-(5'-Phosphoribosyl)-5-amino-4-imidazolecarboxamide + L-Glutamate (R04558, EC 4.3.2.10). Catalysed by imidazole glycerol-phosphate synthase subunit HisF: hisF (U5G49_004425); imidazole glycerol-phosphate synthase subunit HisH: hisH (U5G49_004429).
(6) D-erythro-1-(Imidazol-4-yl)glycerol 3-phosphate <=> 3-(Imidazol-4-yl)-2-oxopropyl phosphate. D-erythro-1-(Imidazol-4-yl)glycerol 3-phosphate <=> 3-(Imidazol-4-yl)-2-oxopropyl phosphate + H2O (R03457, EC 4.2.1.19). Catalysed by imidazoleglycerol-phosphate dehydratase: hisB (U5G49_004431).
(7) 3-(Imidazol-4-yl)-2-oxopropyl phosphate <=> L-Histidinol phosphate. L-Histidinol phosphate + 2-Oxoglutarate <=> 3-(Imidazol-4-yl)-2-oxopropyl phosphate + L-Glutamate (R03243, EC 2.6.1.9). Catalysed by histidinol-phosphate aminotransferase: U5G49_001149, hisC (U5G49_003993).
(8) L-Histidinol phosphate <=> L-Histidinol. L-Histidinol phosphate + H2O <=> L-Histidinol + Orthophosphate (R03013, EC 3.1.3.15). Catalysed by histidinol-phosphatase: hisN (U5G49_003708).
(9) L-Histidinol <=> L-Histidinal. L-Histidinol + NAD+ <=> L-Histidinal + NADH + H+ (R03012, EC 1.1.1.23). Catalysed by histidinol dehydrogenase: hisD (U5G49_000252), hisD (U5G49_006111).
(10) L-Histidinal <=> L-Histidine. L-Histidinal + H2O + NAD+ <=> L-Histidine + NADH + H+ (R01163, EC 1.1.1.23). Catalysed by histidinol dehydrogenase: hisD.

Lysine biosynthesis, succinyl-DAP pathway, aspartate => lysine (module M00016, complete in this genome)
(1) L-Aspartate <=> 4-Phospho-L-aspartate. ATP + L-Aspartate <=> ADP + 4-Phospho-L-aspartate (R00480, EC 2.7.2.4). Catalysed by aspartate kinase: U5G49_003936.
(2) 4-Phospho-L-aspartate <=> L-Aspartate 4-semialdehyde. L-Aspartate 4-semialdehyde + Orthophosphate + NADP+ <=> 4-Phospho-L-aspartate + NADPH + H+ (R02291, EC 1.2.1.11). Catalysed by aspartate-semialdehyde dehydrogenase: U5G49_004355.
(3) L-Aspartate 4-semialdehyde <=> (2S,4S)-4-Hydroxy-2,3,4,5-tetrahydrodipicolinate. L-Aspartate 4-semialdehyde + Pyruvate <=> (2S,4S)-4-Hydroxy-2,3,4,5-tetrahydrodipicolinate + H2O (R10147, EC 4.3.3.7). Catalysed by 4-hydroxy-tetrahydrodipicolinate synthase: dapA (U5G49_001173), dapA (U5G49_001509), U5G49_002783, U5G49_003264, U5G49_004077, dapA (U5G49_004118).
(4) (2S,4S)-4-Hydroxy-2,3,4,5-tetrahydrodipicolinate <=> 2,3,4,5-Tetrahydrodipicolinate. 2,3,4,5-Tetrahydrodipicolinate + NAD+ + H2O <=> (2S,4S)-4-Hydroxy-2,3,4,5-tetrahydrodipicolinate + NADH + H+ (R04198, EC 1.17.1.8). Catalysed by 4-hydroxy-tetrahydrodipicolinate reductase: dapB (U5G49_002552), dapB (U5G49_004568). Alternatively: 2,3,4,5-Tetrahydrodipicolinate + NADP+ + H2O <=> (2S,4S)-4-Hydroxy-2,3,4,5-tetrahydrodipicolinate + NADPH + H+ (R04199, EC 1.17.1.8). Catalysed by 4-hydroxy-tetrahydrodipicolinate reductase: dapB.
